One subsystem of AGORA2 Escherichia coli MP021017 1, a genome-scale metabolic model of Escherichia coli MP021017 1, version 2.01: 7 reactions and 14 genes.

1. 2-Dehydro-3-deoxy-L-arabinonate hydro-lyase, EC 4.2.1.43
   2-Dehydro-3-deoxy-L-pentonate -> 2,5-Dioxopentanoate + H2O  (cytosol)
   Genes: WP_000048190.1 or ECMP0210171_RS12725

2. L-ascorbate 6-phosphate lactonase, EC 3.1.1.-
   L-ascorbate-6-phosphate + H2O -> 3-keto-L-gulonate-6-phosphate + H+  (cytosol)
   Genes: ECMP0210171_RS24890

3. galactarate dehydratase, EC 4.2.1.42
   D-Galactarate -> 5-Dehydro-4-deoxy-D-glucarate + H2O  (cytosol)
   Genes: (WP_001273763.1 or WP_001412128.1 or ECMP0210171_RS18945) or (ECMP0210171_RS22680 or WP_001226588.1 or WP_001410419.1 or ECMP0210171_RS12665 or ECMP0210171_RS12590)

4. 5-dehydro-4-deoxyglucarate aldolase, EC 4.1.2.20
   5-Dehydro-4-deoxy-D-glucarate -> 2-Hydroxy-3-oxopropanoate + Pyruvate  (cytosol)
   Genes: ECMP0210171_RS18935

5. 2-dehydro-3-deoxyglucarate aldolase (EC 4.1.2.20)
   2-Hydroxy-3-oxopropanoate + Pyruvate <-> 2-Dehydro-3-deoxy-D-glucarate  (cytosol)
   Genes: ECMP0210171_RS18935

6. glucarate dehydratase, EC 4.2.1.40
   D-glucarate(2-) -> 5-Dehydro-4-deoxy-D-glucarate + H2O  (cytosol)
   Genes: ECMP0210171_RS17090 or WP_000098248.1

7. D-glucarate hydro-lyase, EC 4.2.1.40
   D-glucarate(2-) -> 2-Dehydro-3-deoxy-D-glucarate + H2O  (cytosol)
   Genes: WP_000098248.1 or ECMP0210171_RS17090

Subsystem: Ascorbate and aldarate metabolism